Reactions with no subsystem in Lacticaseibacillus paracasei (part 1 of 2)
Subsystem of Lactobacillus paracasei strain 1316.rep1_LPAR (Tjmoutinho/Lactobacillus), a genome-scale metabolic model of Lacticaseibacillus paracasei. It holds 292 reactions and 212 genes.

reaction | equation | compartment | EC | gene rule | PMID
N-Acyl-L-aspartate amidohydrolase | H2O + N-Acyl-L-aspartate <=> L-Aspartate + Carboxylic acid | cytosol | 3.5.1.15 | 1597_._17_._peg_._1043 | -
aminopeptidase | H2O + gly-asp-L <=> Glycine + L-Aspartate | cytosol | 3.4.13.18 | 1597_._17_._peg_._2381 or 1597_._17_._peg_._649 | -
Gly-Phe aminopeptidase | H2O + Gly-Phe <=> Glycine + L-Phenylalanine | cytosol | 3.4.11.2 | 1597_._17_._peg_._2381 or 1597_._17_._peg_._649 | -
aminopeptidase | H2O + L-alanylglycine <=> Glycine + L-Alanine | cytosol | 3.4.13.18 | 1597_._17_._peg_._2381 or 1597_._17_._peg_._649 | -
Gly-Try aminopeptidase | H2O + Gly-Tyr <=> Glycine + L-Tyrosine | cytosol | 3.4.11.2 | 1597_._17_._peg_._2381 or 1597_._17_._peg_._649 | -
aminopeptidase | H2O + Gly-Gln <=> Glycine + L-Glutamine | cytosol | 3.4.13.18 | 1597_._17_._peg_._2381 or 1597_._17_._peg_._649 | -
Gly-Cys aminopeptidase | H2O + Gly-Cys <=> Glycine + L-Cysteine | cytosol | 3.4.11.2 | 1597_._17_._peg_._2381 or 1597_._17_._peg_._649 | -
methionyl aminopeptidase | H2O + gly-glu-L <=> L-Glutamate + Glycine | cytosol | - | 1597_._17_._peg_._2381 or 1597_._17_._peg_._649 | -
10-Formyltetrahydrofolate:L-glutamate ligase (ADP-forming) | ATP + L-Glutamate + 10-Formyltetrahydrofolate => ADP + Phosphate + H+ + 10-Formyl-THF-L-glutamate | cytosol | 6.3.2.12, 6.3.2.17 | 1597_._17_._peg_._431 and 1597_._17_._peg_._431 | -
methionyl aminopeptidase | H2O + ala-L-glu-L <=> L-Glutamate + L-Alanine | cytosol | - | 1597_._17_._peg_._2381 or 1597_._17_._peg_._649 | -
4-Hydroxy-L-glutamate:2-oxoglutarate aminotransferase | 2-Oxoglutarate + 4-Hydroxy-L-glutamate <=> L-Glutamate + 4-Hydroxy-2-oxoglutarate | cytosol | 2.6.1.23 | 1597_._17_._peg_._2056 | -
ATP:L-glutamate 1-phosphotransferase | ATP + L-Glutamate + H+ <=> ADP + L-Glutamyl 1-phosphate | cytosol | 2.7.2.13 | 1597_._17_._peg_._2967 | -
GramPositiveBiomass auto biomass | 41.2914 ATP + 0.00793966 NAD + 0.00793966 NADP + 0.00793966 CoA + 0.00793966 FAD + 0.00793966 Pyridoxal phosphate + 0.00793966 S-Adenosyl-L-methionine + 0.261005 L-Glutamate + 0.00793966 Heme + 0.00793966 Mn2+ + 0.409331 Glycine + 0.00793966 Zn2+ + 0.267561 L-Alanine + 0.0424026 GTP + 0.323695 L-Lysine + 0.148326 L-Aspartate + 0.00793966 GSH + 0.00793966 Sulfate + 0.193398 L-Arginine + 0.0261242 CTP + 0.261005 L-Glutamine + 0.216753 L-Serine + 0.00793966 TPP + 0.00793966 Cu2+ + 0.113498 L-Methionine + 0.0282247 UTP + 0.00793966 Ca2+ + 0.0544956 L-Tryptophan + 0.176189 L-Phenylalanine + 41.257 H+ + 0.11104 L-Tyrosine + 0.056954 L-Cysteine + 0.00793966 Tetrahydrofolate + 0.00793966 Cl- + 0.34746 L-Leucine + 0.0143912 dATP + 0.00793966 Putrescine + 0.0819482 L-Histidine + 0.161028 L-Proline + 0.148326 L-Asparagine + 0.00793966 Co2+ + 0.307716 L-Valine + 0.186842 L-Threonine + 0.00793966 Calomide + 0.00793966 10-Formyltetrahydrofolate + 0.00793966 K+ + 0.00793966 Riboflavin + 0.0124831 dGTP + 0.00793966 Mg + 0.00793966 Spermidine + 0.270429 L-Isoleucine + 0.00793966 5-Methyltetrahydrofolate + 0.0124831 dCTP + 0.0143912 TTP + 0.00793966 Siroheme + 0.00180606 Bactoprenyl diphosphate + 0.00793966 Fe2+ + 0.00793966 fe3 + 0.00180606 tcam + 0.00793966 ACP + 0.00793966 2-Demethylmenaquinone 8 + 0.00793966 Menaquinone 8 + 0.00858713 phosphatidylethanolamine dioctadecanoyl + 0.00858713 Phosphatidylglycerol dioctadecanoyl + 0.00793966 Ubiquinone-8 + 0.00180606 Peptidoglycan polymer (n subunits) + 0.00180606 glycerol teichoic acid (n=45), linked, unsubstituted + 0.00180606 glycerol teichoic acid (n=45), linked, D-ala substituted + 0.00180606 glycerol teichoic acid (n=45), linked, glucose substituted + 0.00858713 Diisoheptadecanoylphosphatidylethanolamine + 0.00858713 Dianteisoheptadecanoylphosphatidylethanolamine + 0.00858713 Diisoheptadecanoylphosphatidylglycerol + 0.00858713 Dianteisoheptadecanoylphosphatidylglycerol + 0.00180606 Stearoyllipoteichoic acid (n=24), linked, unsubstituted + 0.00180606 Isoheptadecanoyllipoteichoic acid (n=24), linked, unsubstituted + 0.00180606 Anteisoheptadecanoyllipoteichoic acid (n=24), linked, unsubstituted + 0.00180606 Stearoyllipoteichoic acid (n=24), linked, glucose substituted + 0.00180606 Isoheptadecanoyllipoteichoic acid (n=24), linked, glucose substituted + 0.00180606 Anteisoheptadecanoyllipoteichoic acid (n=24), linked, glucose substituted + 0.00180606 Stearoyllipoteichoic acid (n=24), linked, N-acetyl-D-glucosamine + 0.00180606 Isoheptadecanoyllipoteichoic acid (n=24), linked, N-acetyl-D-glucosamine + 0.00180606 Anteisoheptadecanoyllipoteichoic acid (n=24), linked, N-acetyl-D-glucosamine + 0.00180606 Stearoyllipoteichoic acid (n=24), linked, D-alanine substituted + 0.00180606 Isoheptadecanoyllipoteichoic acid (n=24), linked, D-alanine substituted + 0.00180606 Anteisoheptadecanoyllipoteichoic acid (n=24), linked, D-alanine substituted + 0.00858713 Stearoylcardiolipin (B. subtilis) + 0.00858713 Isoheptadecanoylcardiolipin (B. subtilis) + 0.00858713 Anteisoheptadecanoylcardiolipin (B. subtilis) + Protein biosynthesis + DNA replication + RNA transcription => 45.354 H2O + 41.257 ADP + 41.2491 Phosphate + 0.184895 PPi + 0.00793966 Dimethylbenzimidazole + 0.00793966 Cobinamide + Biomass + 0.00793966 apo-ACP + 0.00722423 Peptidoglycan polymer (n-1 subunits) | cytosol | - | - | -
Peptidoglycan subunit synthesis | Undecaprenyl-diphospho-N-acetylmuramoyl--N-acetylglucosamine-L-ala-D-glu-meso-2-6-diaminopimeloyl-D-ala-D-ala + Peptidoglycan polymer (n-1 subunits) <=> Bactoprenyl diphosphate + Peptidoglycan polymer (n subunits) | cytosol | - | 1597_._17_._peg_._1213 or 1597_._17_._peg_._2051 or 1597_._17_._peg_._567 | -
Teichoic acid (glucose substituted) export | Prenol-45n teichoic acid-glucose substituted + Peptidoglycan polymer (n-1 subunits) => H+ + Undecaprenylphosphate + glycerol teichoic acid (n=45), linked, glucose substituted | cytosol | 3.6.3.40 | - | -
Teichoic acid (unsubstituted) export | Prenol-45n teichoic acid + Peptidoglycan polymer (n-1 subunits) => H+ + Undecaprenylphosphate + glycerol teichoic acid (n=45), linked, unsubstituted | cytosol | 3.6.3.40 | - | -
Teichoic acid (D-alanine substituted) export | Prenol-45n teichoic acid-alanine substituted + Peptidoglycan polymer (n-1 subunits) => H+ + Undecaprenylphosphate + glycerol teichoic acid (n=45), linked, D-ala substituted | cytosol | 3.6.3.40 | - | -
methionyl aminopeptidase | H2O + ala-L-Thr-L <=> L-Alanine + L-Threonine | cytosol | - | 1597_._17_._peg_._2381 or 1597_._17_._peg_._649 | -
aminopeptidase | H2O + Ala-Gln <=> L-Alanine + L-Glutamine | cytosol | 3.4.13.18 | 1597_._17_._peg_._2381 or 1597_._17_._peg_._649 | -
aminopeptidase | H2O + ala-L-asp-L <=> L-Alanine + L-Aspartate | cytosol | 3.4.13.18 | 1597_._17_._peg_._2381 or 1597_._17_._peg_._649 | -
aminopeptidase | H2O + Ala-His <=> L-Alanine + L-Histidine | cytosol | 3.4.13.18 | 1597_._17_._peg_._2381 or 1597_._17_._peg_._649 | -
methionyl aminopeptidase | H2O + H+ + met-L-ala-L <=> L-Alanine + L-Methionine | cytosol | - | 1597_._17_._peg_._2381 or 1597_._17_._peg_._649 | -
aminopeptidase | H2O + Gly-Met <=> Glycine + L-Methionine | cytosol | 3.4.13.18 | 1597_._17_._peg_._2381 or 1597_._17_._peg_._649 | -
Gly-Leu aminopeptidase | H2O + Gly-Leu <=> Glycine + L-Leucine | cytosol | 3.4.11.2 | 1597_._17_._peg_._2381 or 1597_._17_._peg_._649 | -
Glycodeoxycholate amidohydrolase | H2O + Glycodeoxycholate <=> Glycine + Deoxycholate | cytosol | 3.5.1.24 | 1597_._17_._peg_._2721 or 1597_._17_._peg_._539 | -
methionyl aminopeptidase | H2O + gly-asn-L <=> Glycine + L-Asparagine | cytosol | - | 1597_._17_._peg_._2381 or 1597_._17_._peg_._649 | -
Taurodeoxycholate amidohydrolase | H2O + Taurodeoxycholate <=> Taurine + Deoxycholate | cytosol | 3.5.1.24 | 1597_._17_._peg_._2721 or 1597_._17_._peg_._539 | -
N(alpha)-Benzyloxycarbonyl-L-leucine urethanehydrolase | H2O + H+ + N(alpha)-Benzyloxycarbonyl-L-leucine <=> CO2 + L-Leucine + Phenylcarbinol | cytosol | 3.5.1.64 | 1597_._17_._peg_._2603 | -
L-Histidinol:NAD+ oxidoreductase | H2O + 2 NAD + L-Histidinol <=> 2 NADH + 3 H+ + L-Histidine | cytosol | 1.1.1.23 | 1597_._17_._peg_._2000 | -
thiazole phosphate synthesis | ATP + L-Tyrosine + L-Cysteine + 1-deoxy-D-xylulose5-phosphate => H2O + CO2 + PPi + AMP + L-Alanine + 2 H+ + 4-Methyl-5--2-phosphoethyl-thiazole + 4-Hydroxy-benzylalcohol | cytosol | - | 1597_._17_._peg_._392 | -
O-Acylcarnitine acylhydrolase | H2O + O-Acylcarnitine <=> Carboxylic acid + H+ + Carnitine | cytosol | 3.1.1.28 | 1597_._17_._peg_._2484 | -
Acyl-CoA hydrolase | H2O + Acyl-CoA <=> CoA + Carboxylic acid + 2 H+ | cytosol | 3.1.2.18, 3.1.2.19, 3.1.2.20 | 1597_._17_._peg_._750 | -
palmitoyl-lipoteichoic acid synthesis (n=24), linked, glucose substituted | 24 UDP-glucose + Palmitoyllipoteichoic acid (n=24), linked, unsubstituted <=> 24 UDP + Palmitoyllipoteichoic acid (n=24), linked, glucose substituted | cytosol | 2.4.1.52 | 1597_._17_._peg_._2468 or 1597_._17_._peg_._2469 | -
FACOAL160(ISO) | ATP + CoA + fa6 => PPi + AMP + fa6coa | cytosol | 6.2.1.3 | 1597_._17_._peg_._1797 | -
14-methyl-pentadecanoyl-ACP:[acyl-carrier-protein] transferase | CoA + 2 H+ + 14-methyl-pentadecanoyl-ACP <=> fa6coa + ACP | cytosol | 2.3.1.0 | 1597_._17_._peg_._1456 | -
[Acyl-carrier-protein] acetyltransferase | CoA + Myristoyl-ACP <=> Myristoyl-CoA + ACP | cytosol | - | 1597_._17_._peg_._1456 | -
stearyl-ACP:[acyl-carrier-protein] transferase | CoA + H+ + Octodecanoyl-ACP <=> strcoa + ACP | cytosol | 2.3.1.3 | 1597_._17_._peg_._1456 | -
13-methyl-tetra-decanoyl-ACP:[acyl-carrier-protein] transferase | CoA + 2 H+ + 13-methyl-tetra-decanoyl-ACP <=> fa3coa + ACP | cytosol | 2.3.1.0 | 1597_._17_._peg_._1456 | -
2-methylbutanoyl-CoA:[acyl-carrier-protein] transferase | 2-Methylbutyryl-CoA + ACP <=> CoA + H+ + 2-methylbutyryl-ACP | cytosol | 2.3.1.0 | 1597_._17_._peg_._1456 | -
4-methyl-3-oxo-hexanoyl-ACP:malonyl-[acyl-carrier-protein] C-acyltransferase (decarboxylating) | Malonyl-acyl-carrierprotein- + 2-methylbutyryl-ACP => CO2 + ACP + 4-methyl-3-oxo-hexanoyl-ACP | cytosol | 2.3.1.0 | 1597_._17_._peg_._1454 and 1597_._17_._peg_._1459 | -
2-methylpropionyl-CoA:[acyl-carrier-protein] transferase | Isobutyryl-CoA + ACP <=> CoA + H+ + isobutyryl-ACP | cytosol | 2.3.1.0 | 1597_._17_._peg_._1456 | -
2-methylpropionyl-ACP:malonyl-[acyl-carrier-protein] C-acyltransferase (decarboxylating) | Malonyl-acyl-carrierprotein- + isobutyryl-ACP => CO2 + ACP + 4-methyl-3-oxo-pentanoyl-ACP | cytosol | 2.3.1.0 | 1597_._17_._peg_._1454 and 1597_._17_._peg_._1459 | -
14-methyl-hexa-decanoyl-ACP:[acyl-carrier-protein] transferase | CoA + 2 H+ + 14-methyl-hexa-decanoyl-ACP <=> fa12coa + ACP | cytosol | 2.3.1.0 | 1597_._17_._peg_._1456 | -
anteisoheptadecanoyl-1-acylglycerol-3-phosphate O-acyltransferase | fa12coa + 1-anteisoheptadecanoyl-sn-glycerol 3-phosphate => CoA + H+ + 1,2-dianteisoheptadecanoyl-sn-glycerol 3-phosphate | cytosol | 2.3.1.51 | - | -
anteisoheptadecanoyl-Diacylglycerol kinase | ATP + 1,2-Dianteisoheptadecanoyl-sn-glycerol <=> ADP + 1,2-dianteisoheptadecanoyl-sn-glycerol 3-phosphate | cytosol | 2.7.1.107 | 1597_._17_._peg_._2639 | -
anteisoheptadecanoyl-phosphatidate cytidylyltransferase | CTP + 1,2-dianteisoheptadecanoyl-sn-glycerol 3-phosphate <=> PPi + H+ + CDP-1,2-dianteisoheptadecanoylglycerol | cytosol | 2.7.7.41 | 1597_._17_._peg_._1498 | -
anteisoheptadecanoyl-CDPdiacylglycerol:sn-glycerol-3-phosphate 3-phosphatidyltransferase | Glycerol-3-phosphate + CDP-1,2-dianteisoheptadecanoylglycerol <=> CMP + Dianteisoheptadecanoylphosphatidylglycerophosphate | cytosol | 2.7.8.5 | 1597_._17_._peg_._2497 | -
anteisoheptadecanoyl-Phosphatidylglycerophosphate phosphohydrolase | H2O + Dianteisoheptadecanoylphosphatidylglycerophosphate => Phosphate + H+ + Dianteisoheptadecanoylphosphatidylglycerol | cytosol | 3.1.3.27 | - | -
anteisoheptadecanoyl-cardiolipin synthase | 2 Dianteisoheptadecanoylphosphatidylglycerol => Glycerol + Anteisoheptadecanoylcardiolipin (B. subtilis) | cytosol | - | - | -
Glycerophosphodiester phosphodiesterase (Glycerophosphoglycerol) | H2O + Glycerophosphoglycerol <=> H+ + Glycerol-3-phosphate + Glycerol | cytosol | 3.1.4.46 | 1597_._17_._peg_._559 or 1597_._17_._peg_._761 | -
isopentadecanoyl-CDPdiacylglycerol:sn-glycerol-3-phosphate 3-phosphatidyltransferase | Glycerol-3-phosphate + CDP-1,2-diisopentadecanoylglycerol <=> CMP + Diisopentadecanoylphosphatidylglycerophosphate | cytosol | 2.7.8.5 | 1597_._17_._peg_._2497 | -
anteisopentadecanoyl-CDPdiacylglycerol:sn-glycerol-3-phosphate 3-phosphatidyltransferase | Glycerol-3-phosphate + CDP-1,2-dianteisopentadecanoylglycerol <=> CMP + Dianteisopentadecanoylphosphatidylglycerophosphate | cytosol | 2.7.8.5 | 1597_._17_._peg_._2497 | -
Phosphatidylglycerol synthase (n-C16:0) | Glycerol-3-phosphate + CDP-1,2-dihexadecanoylglycerol <=> CMP + Phosphatidylglycerophosphate dihexadecanoyl | cytosol | 2.7.8.5 | 1597_._17_._peg_._2497 | -
Phosphatidylglycerol synthase (n-C18:1) | Glycerol-3-phosphate + CDP-1,2-dioctadec-11-enoylglycerol <=> CMP + Phosphatidylglycerophosphate dioctadec-11-enoyl | cytosol | 2.7.8.5 | 1597_._17_._peg_._2497 | -
isohexadecanoyl-CDPdiacylglycerol:sn-glycerol-3-phosphate 3-phosphatidyltransferase | Glycerol-3-phosphate + CDP-1,2-diisohexadecanoylglycerol <=> CMP + Diisohexadecanoylphosphatidylglycerophosphate | cytosol | 2.7.8.5 | 1597_._17_._peg_._2497 | -
glycerol-3-phosphate dehydrogenase (menaquinone-8) | Glycerol-3-phosphate + Menaquinone 8 => Glycerone-phosphate + Menaquinol 8 | cytosol | 1.1.99.5 | 1597_._17_._peg_._1131 or 1597_._17_._peg_._722 | -
Phosphatidylglycerol synthase (n-C18:0) | Glycerol-3-phosphate + CDP-1,2-dioctadecanoylglycerol <=> CMP + Phosphatidylglycerophosphate dioctadecanoyl | cytosol | 2.7.8.5 | 1597_._17_._peg_._2497 | -
Phosphatidylglycerol synthase (n-C14:1) | Glycerol-3-phosphate + CDP-1,2-ditetradec-7-enoylglycerol <=> CMP + Phosphatidylglycerophosphate ditetradec-7-enoyl | cytosol | 2.7.8.5 | 1597_._17_._peg_._2497 | -
Phosphatidylglycerol synthase (n-C14:0) | Glycerol-3-phosphate + CDP-1,2-ditetradecanoylglycerol <=> CMP + Phosphatidylglycerophosphate ditetradecanoyl | cytosol | 2.7.8.5 | 1597_._17_._peg_._2497 | -
isoheptadecanoyl-CDPdiacylglycerol:sn-glycerol-3-phosphate 3-phosphatidyltransferase | Glycerol-3-phosphate + CDP-1,2-diisoheptadecanoylglycerol <=> CMP + Diisoheptadecanoylphosphatidylglycerophosphate | cytosol | 2.7.8.5 | 1597_._17_._peg_._2497 | -
isoheptadecanoyl-Phosphatidylglycerophosphate phosphohydrolase | H2O + Diisoheptadecanoylphosphatidylglycerophosphate => Phosphate + H+ + Diisoheptadecanoylphosphatidylglycerol | cytosol | 3.1.3.27 | - | -
isoheptadecanoyl-cardiolipin synthase | 2 Diisoheptadecanoylphosphatidylglycerol => Glycerol + Isoheptadecanoylcardiolipin (B. subtilis) | cytosol | - | - | -
isotetradecanoyl-CDPdiacylglycerol:sn-glycerol-3-phosphate 3-phosphatidyltransferase | Glycerol-3-phosphate + CDP-1,2-diisotetradecanoylglycerol <=> CMP + Diisotetradecanoylphosphatidylglycerophosphate | cytosol | 2.7.8.5 | 1597_._17_._peg_._2497 | -
Phosphatidylglycerol synthase (n-C12:0) | Glycerol-3-phosphate + CDP-1,2-didodecanoylglycerol <=> CMP + Phosphatidylglycerophosphate didodecanoyl | cytosol | 2.7.8.5 | 1597_._17_._peg_._2497 | -
Phosphatidylglycerol synthase (n-C16:1) | Glycerol-3-phosphate + CDP-1,2-dihexadec-9-enoylglycerol <=> CMP + Phosphatidylglycerophosphate dihexadec-9-enoyl | cytosol | 2.7.8.5 | 1597_._17_._peg_._2497 | -
isoheptadecanoyl-glycerol-3-phosphate O-acyltransferase | Glycerol-3-phosphate + fa11coa => CoA + 1-isoheptadecanoyl-sn-glycerol 3-phosphate | cytosol | 2.3.1.15 | - | -
isoheptadecanoyl-1-acylglycerol-3-phosphate O-acyltransferase | fa11coa + 1-isoheptadecanoyl-sn-glycerol 3-phosphate => CoA + H+ + 1,2-diisoheptadecanoyl-sn-glycerol 3-phosphate | cytosol | 2.3.1.51 | - | -
isoheptadecanoyl-Diacylglycerol kinase | ATP + 1,2-Diisoheptadecanoyl-sn-glycerol <=> ADP + 1,2-diisoheptadecanoyl-sn-glycerol 3-phosphate | cytosol | 2.7.1.107 | 1597_._17_._peg_._2639 | -
isoheptadecanoyl-phosphatidate cytidylyltransferase | CTP + 1,2-diisoheptadecanoyl-sn-glycerol 3-phosphate <=> PPi + H+ + CDP-1,2-diisoheptadecanoylglycerol | cytosol | 2.7.7.41 | 1597_._17_._peg_._1498 | -
isoheptadecanoyl-CDPdiacylglycerol-serine O-phosphatidyltransferase | L-Serine + CDP-1,2-diisoheptadecanoylglycerol => CMP + 2 H+ + Diisoheptadecanoylphosphatidylserine | cytosol | 2.7.8.8 | - | -
isoheptadecanoyl-phosphatidylserine decarboxylase | 2 H+ + Diisoheptadecanoylphosphatidylserine => CO2 + Diisoheptadecanoylphosphatidylethanolamine | cytosol | 4.1.1.65 | - | -
anteisoheptadecanoyl-glycerol-3-phosphate O-acyltransferase | Glycerol-3-phosphate + fa12coa => CoA + 1-anteisoheptadecanoyl-sn-glycerol 3-phosphate | cytosol | 2.3.1.15 | - | -
Lysophospholipase L2 (2-acylglycerophosphotidate, n-C18:0) | 2 H+ + Glycerol-3-phosphate + ocdca => H2O + 2-octadecanoyl-sn-glycerol 3-phosphate | cytosol | 3.1.1.5 | - | -
Phospholipase A1 (phosphatidate, n-C18:0) (periplasm) | H+ + ocdca + 2-octadecanoyl-sn-glycerol 3-phosphate => H2O + 1,2-dioctadecanoyl-sn-glycerol 3-phosphate | cytosol | 3.1.1.32 | - | -
CDP-diacylglycerol synthetase (n-C18:0) | CTP + 1,2-dioctadecanoyl-sn-glycerol 3-phosphate <=> PPi + H+ + CDP-1,2-dioctadecanoylglycerol | cytosol | 2.7.7.41 | 1597_._17_._peg_._1498 | -
diacylglycerol kinase (n-C18:0) | ATP + 1,2-Diacyl-sn-glycerol dioctadecanoyl <=> ADP + 1,2-dioctadecanoyl-sn-glycerol 3-phosphate | cytosol | 2.7.1.107 | 1597_._17_._peg_._2639 | -
anteisoheptadecanoyl-CDPdiacylglycerol-serine O-phosphatidyltransferase | L-Serine + CDP-1,2-dianteisoheptadecanoylglycerol => CMP + 2 H+ + Dianteisoheptadecanoylphosphatidylserine | cytosol | 2.7.8.8 | - | -
anteisoheptadecanoyl-phosphatidylserine decarboxylase | 2 H+ + Dianteisoheptadecanoylphosphatidylserine => CO2 + Dianteisoheptadecanoylphosphatidylethanolamine | cytosol | 4.1.1.65 | - | -
12-methyl-tetra-decanoyl-ACP:[acyl-carrier-protein] transferase | CoA + 2 H+ + 12-methyl-tetra-decanoyl-ACP <=> fa4coa + ACP | cytosol | 2.3.1.0 | 1597_._17_._peg_._1456 | -
12-methyl-tridecanoyl-ACP:[acyl-carrier-protein] transferase | CoA + 2 H+ + 12-methyl-tridecanoyl-ACP <=> fa1coa + ACP | cytosol | 2.3.1.0 | 1597_._17_._peg_._1456 | -
15-methyl-hexa-decanoyl-ACP:[acyl-carrier-protein] transferase | CoA + 2 H+ + 15-methyl-hexa-decanoyl-ACP <=> fa11coa + ACP | cytosol | 2.3.1.0 | 1597_._17_._peg_._1456 | -
3-methylbutanoyl-CoA:[acyl-carrier-protein] transferase | Isovaleryl-CoA + ACP <=> CoA + H+ + isovaleryl-ACP | cytosol | 2.3.1.0 | 1597_._17_._peg_._1456 | -
3-methylbutanoyl-ACP:malonyl-[acyl-carrier-protein] C-acyltransferase (decarboxylating) | Malonyl-acyl-carrierprotein- + isovaleryl-ACP => CO2 + ACP + 5-methyl-3-oxo-hexanoyl-ACP | cytosol | 2.3.1.0 | 1597_._17_._peg_._1454 and 1597_._17_._peg_._1459 | -
5-methyl-3-oxo-hexanoyl-ACP:NADP+ oxidoreductase | NADPH + H+ + 5-methyl-3-oxo-hexanoyl-ACP => NADP + 5-methyl-3-hydroxy-hexanoyl-ACP | cytosol | 1.1.1.0 | - | -
5-methyl-3-hydroxy-hexanoyl-ACP hydro-lyase | 5-methyl-3-hydroxy-hexanoyl-ACP => H2O + 5-methyl-trans-hex-2-enoyl-ACP | cytosol | 4.2.1.0 | - | -
5-methyl-trans-hex-2-enoyl-ACP:NADP+ oxidoreductase (A-specific) | NADPH + H+ + 5-methyl-trans-hex-2-enoyl-ACP => NADP + 5-methyl-hexanoyl-ACP | cytosol | 1.3.1.0 | - | -
5-methyl-hexanoyl-ACP:malonyl-[acyl-carrier-protein] C-acyltransferase (decarboxylating) | Malonyl-acyl-carrierprotein- + 5-methyl-hexanoyl-ACP => CO2 + ACP + 7-methyl-3-oxo-octanoyl-ACP | cytosol | 2.3.1.0 | 1597_._17_._peg_._1454 and 1597_._17_._peg_._1459 | -
7-methyl-3-oxo-octanoyl-ACP:NADP+ oxidoreductase | NADPH + H+ + 7-methyl-3-oxo-octanoyl-ACP => NADP + 7-methyl-3-hydroxy-octanoyl-ACP | cytosol | 1.1.1.0 | - | -
7-methyl-3-hydroxy-octanoyl-ACP hydro-lyase | 7-methyl-3-hydroxy-octanoyl-ACP => H2O + 7-methyl-trans-oct-2-enoyl-ACP | cytosol | 4.2.1.0 | - | -
7-methyl-trans-oct-2-enoyl-ACP:NADP+ oxidoreductase (A-specific) | NADPH + H+ + 7-methyl-trans-oct-2-enoyl-ACP => NADP + 7-methyl-octanoyl-ACP | cytosol | 1.3.1.0 | - | -
7-methyl-octanoyl-ACP:malonyl-[acyl-carrier-protein] C-acyltransferase (decarboxylating) | Malonyl-acyl-carrierprotein- + 7-methyl-octanoyl-ACP => CO2 + ACP + 9-methyl-3-oxo-decanoyl-ACP | cytosol | 2.3.1.0 | 1597_._17_._peg_._1454 and 1597_._17_._peg_._1459 | -
9-methyl-3-oxo-decanoyl-ACP:NADP+ oxidoreductase | NADPH + H+ + 9-methyl-3-oxo-decanoyl-ACP => NADP + 9-methyl-3-hydroxy-decanoyl-ACP | cytosol | 1.1.1.0 | - | -
9-methyl-3-hydroxy-decanoyl-ACP hydro-lyase | 9-methyl-3-hydroxy-decanoyl-ACP => H2O + 9-methyl-trans-dec-2-enoyl-ACP | cytosol | 4.2.1.0 | - | -
9-methyl-trans-dec-2-enoyl-ACP:NADP+ oxidoreductase (A-specific) | NADPH + H+ + 9-methyl-trans-dec-2-enoyl-ACP => NADP + 9-methyl-decanoyl-ACP | cytosol | 1.3.1.0 | - | -
9-methyl-decanoyl-ACP:malonyl-[acyl-carrier-protein] C-acyltransferase (decarboxylating) | Malonyl-acyl-carrierprotein- + 9-methyl-decanoyl-ACP => CO2 + ACP + 11-methyl-3-oxo-dodecanoyl-ACP | cytosol | 2.3.1.0 | 1597_._17_._peg_._1454 and 1597_._17_._peg_._1459 | -
11-methyl-3-oxo-dodecanoyl-ACP:NADP+ oxidoreductase | NADPH + H+ + 11-methyl-3-oxo-dodecanoyl-ACP => NADP + 11-methyl-3-hydroxy-dodecanoyl-ACP | cytosol | 1.1.1.0 | - | -
11-methyl-3-hydroxy-dodecanoyl-ACP hydro-lyase | 11-methyl-3-hydroxy-dodecanoyl-ACP => H2O + 11-methyl-trans-dodec-2-enoyl-ACP | cytosol | 4.2.1.0 | - | -
11-methyl-trans-dodec-2-enoyl-ACP:NADP+ oxidoreductase (A-specific) | NADPH + H+ + 11-methyl-trans-dodec-2-enoyl-ACP => NADP + 11-methyl-dodecanoyl-ACP | cytosol | 1.3.1.0 | - | -
11-methyl-dodecanoyl-ACP:malonyl-[acyl-carrier-protein] C-acyltransferase (decarboxylating) | Malonyl-acyl-carrierprotein- + 11-methyl-dodecanoyl-ACP => CO2 + ACP + 13-methyl-3-oxo-tetra-decanoyl-ACP | cytosol | 2.3.1.0 | 1597_._17_._peg_._1454 and 1597_._17_._peg_._1459 | -
13-methyl-3-oxo-tetra-decanoyl-ACP:NADP+ oxidoreductase | NADPH + H+ + 13-methyl-3-oxo-tetra-decanoyl-ACP => NADP + 13-methyl-3-hydroxy-tetra-decanoyl-ACP | cytosol | 1.1.1.0 | - | -
13-methyl-3-hydroxy-tetra-decanoyl-ACP hydro-lyase | 13-methyl-3-hydroxy-tetra-decanoyl-ACP => H2O + 13-methyl-trans-tetra-dec-2-enoyl-ACP | cytosol | 4.2.1.0 | - | -
13-methyl-trans-tetra-dec-2-enoyl-ACP:NADP+ oxidoreductase (A-specific) | NADPH + H+ + 13-methyl-trans-tetra-dec-2-enoyl-ACP => NADP + 13-methyl-tetra-decanoyl-ACP | cytosol | 1.3.1.0 | - | -
13-methyl-tetra-decanoyl-ACP:malonyl-[acyl-carrier-protein] C-acyltransferase (decarboxylating) | Malonyl-acyl-carrierprotein- + 13-methyl-tetra-decanoyl-ACP => CO2 + ACP + 15-methyl-3-oxo-hexa-decanoyl-ACP | cytosol | 2.3.1.0 | 1597_._17_._peg_._1454 and 1597_._17_._peg_._1459 | -
15-methyl-3-oxo-hexa-decanoyl-ACP:NADP+ oxidoreductase | NADPH + H+ + 15-methyl-3-oxo-hexa-decanoyl-ACP => NADP + 15-methyl-3-hydroxy-hexa-decanoyl-ACP | cytosol | 1.1.1.0 | - | -
15-methyl-3-hydroxy-hexa-decanoyl-ACP hydro-lyase | 15-methyl-3-hydroxy-hexa-decanoyl-ACP => H2O + 15-methyl-trans-hexa-dec-2-enoyl-ACP | cytosol | 4.2.1.0 | - | -
15-methyl-trans-hexa-dec-2-enoyl-ACP:NAD+ oxidoreductase (A-specific) | NADH + H+ + 15-methyl-trans-hexa-dec-2-enoyl-ACP => NAD + 15-methyl-hexa-decanoyl-ACP | cytosol | 1.3.1.0 | - | -
4-methyl-3-oxo-hexanoyl-ACP:NADP+ oxidoreductase | NADPH + H+ + 4-methyl-3-oxo-hexanoyl-ACP => NADP + 4-methyl-3-hydroxy-hexanoyl-ACP | cytosol | 1.1.1.0 | - | -
4-methyl-3-hydroxy-hexanoyl-ACP hydro-lyase | 4-methyl-3-hydroxy-hexanoyl-ACP => H2O + 4-methyl-trans-hex-2-enoyl-ACP | cytosol | 4.2.1.0 | - | -
4-methyl-trans-hex-2-enoyl-ACP:NADP+ oxidoreductase (A-specific) | NADPH + H+ + 4-methyl-trans-hex-2-enoyl-ACP => NADP + 4-methyl-hexanoyl-ACP | cytosol | 1.3.1.0 | - | -
4-methyl-hexanoyl-ACP:malonyl-[acyl-carrier-protein] C-acyltransferase (decarboxylating) | Malonyl-acyl-carrierprotein- + 4-methyl-hexanoyl-ACP => CO2 + ACP + 6-methyl-3-oxo-octanoyl-ACP | cytosol | 2.3.1.0 | 1597_._17_._peg_._1454 and 1597_._17_._peg_._1459 | -
6-methyl-3-oxo-octanoyl-ACP:NADP+ oxidoreductase | NADPH + H+ + 6-methyl-3-oxo-octanoyl-ACP => NADP + 6-methyl-3-hydroxy-octanoyl-ACP | cytosol | 1.1.1.0 | - | -
6-methyl-3-hydroxy-octanoyl-ACP hydro-lyase | 6-methyl-3-hydroxy-octanoyl-ACP => H2O + 6-methyl-trans-oct-2-enoyl-ACP | cytosol | 4.2.1.0 | - | -
6-methyl-trans-oct-2-enoyl-ACP:NAD+ oxidoreductase (A-specific) | NADH + H+ + 6-methyl-trans-oct-2-enoyl-ACP => NAD + 6-methyl-octanoyl-ACP | cytosol | 1.3.1.0 | - | -
6-methyl-octanoyl-ACP:malonyl-[acyl-carrier-protein] C-acyltransferase (decarboxylating) | Malonyl-acyl-carrierprotein- + 6-methyl-octanoyl-ACP => CO2 + ACP + 8-methyl-3-oxo-decanoyl-ACP | cytosol | 2.3.1.0 | 1597_._17_._peg_._1454 and 1597_._17_._peg_._1459 | -
8-methyl-3-oxo-decanoyl-ACP:NADP+ oxidoreductase | NADPH + H+ + 8-methyl-3-oxo-decanoyl-ACP => NADP + 8-methyl-3-hydroxy-decanoyl-ACP | cytosol | 1.1.1.0 | - | -
8-methyl-3-hydroxy-decanoyl-ACP hydro-lyase | 8-methyl-3-hydroxy-decanoyl-ACP => H2O + 8-methyl-trans-dec-2-enoyl-ACP | cytosol | 4.2.1.0 | - | -
8-methyl-trans-dec-2-enoyl-ACP:NADP+ oxidoreductase (A-specific) | NADPH + H+ + 8-methyl-trans-dec-2-enoyl-ACP => NADP + 8-methyl-decanoyl-ACP | cytosol | 1.3.1.0 | - | -
8-methyl-decanoyl-ACP:malonyl-[acyl-carrier-protein] C-acyltransferase (decarboxylating) | Malonyl-acyl-carrierprotein- + 8-methyl-decanoyl-ACP => CO2 + ACP + 10-methyl-3-oxo-dodecanoyl-ACP | cytosol | 2.3.1.0 | 1597_._17_._peg_._1454 and 1597_._17_._peg_._1459 | -
10-methyl-3-oxo-dodecanoyl-ACP:NADP+ oxidoreductase | NADPH + H+ + 10-methyl-3-oxo-dodecanoyl-ACP => NADP + 10-methyl-3-hydroxy-dodecanoyl-ACP | cytosol | 1.1.1.0 | - | -
10-methyl-3-hydroxy-dodecanoyl-ACP hydro-lyase | 10-methyl-3-hydroxy-dodecanoyl-ACP => H2O + 10-methyl-trans-dodec-2-enoyl-ACP | cytosol | 4.2.1.0 | - | -
10-methyl-trans-dodec-2-enoyl-ACP:NADP+ oxidoreductase (A-specific) | NADPH + H+ + 10-methyl-trans-dodec-2-enoyl-ACP => NADP + 10-methyl-dodecanoyl-ACP | cytosol | 1.3.1.0 | - | -
10-methyl-dodecanoyl-ACP:malonyl-[acyl-carrier-protein] C-acyltransferase (decarboxylating) | Malonyl-acyl-carrierprotein- + 10-methyl-dodecanoyl-ACP => CO2 + ACP + 12-methyl-3-oxo-tetra-decanoyl-ACP | cytosol | 2.3.1.0 | 1597_._17_._peg_._1454 and 1597_._17_._peg_._1459 | -
12-methyl-3-oxo-tetra-decanoyl-ACP:NADP+ oxidoreductase | NADPH + H+ + 12-methyl-3-oxo-tetra-decanoyl-ACP => NADP + 12-methyl-3-hydroxy-tetra-decanoyl-ACP | cytosol | 1.1.1.0 | - | -
12-methyl-3-hydroxy-tetra-decanoyl-ACP hydro-lyase | 12-methyl-3-hydroxy-tetra-decanoyl-ACP => H2O + 12-methyl-trans-tetra-dec-2-enoyl-ACP | cytosol | 4.2.1.0 | - | -
12-methyl-trans-tetra-dec-2-enoyl-ACP:NAD+ oxidoreductase (A-specific) | NADH + H+ + 12-methyl-trans-tetra-dec-2-enoyl-ACP => NAD + 12-methyl-tetra-decanoyl-ACP | cytosol | 1.3.1.0 | - | -
12-methyl-tetra-decanoyl-ACP:malonyl-[acyl-carrier-protein] C-acyltransferase (decarboxylating) | Malonyl-acyl-carrierprotein- + 12-methyl-tetra-decanoyl-ACP => CO2 + ACP + 14-methyl-3-oxo-hexa-decanoyl-ACP | cytosol | 2.3.1.0 | 1597_._17_._peg_._1454 and 1597_._17_._peg_._1459 | -
14-methyl-3-oxo-hexa-decanoyl-ACP:NADP+ oxidoreductase | NADPH + H+ + 14-methyl-3-oxo-hexa-decanoyl-ACP => NADP + 14-methyl-3-hydroxy-hexa-decanoyl-ACP | cytosol | 1.1.1.0 | - | -
14-methyl-3-hydroxy-hexa-decanoyl-ACP hydro-lyase | 14-methyl-3-hydroxy-hexa-decanoyl-ACP => H2O + 14-methyl-trans-hexa-dec-2-enoyl-ACP | cytosol | 4.2.1.0 | - | -
14-methyl-trans-hexa-dec-2-enoyl-ACP:NAD+ oxidoreductase (A-specific) | NADH + H+ + 14-methyl-trans-hexa-dec-2-enoyl-ACP => NAD + 14-methyl-hexa-decanoyl-ACP | cytosol | 1.3.1.0 | - | -
DNA replication | => DNA replication | cytosol | - | (1597_._17_._peg_._38 or 1597_._17_._peg_._40) and (1597_._17_._peg_._482 or 1597_._17_._peg_._589) and 1597_._17_._peg_._146 and 1597_._17_._peg_._151 and 1597_._17_._peg_._2079 and 1597_._17_._peg_._2080 and 1597_._17_._peg_._2088 and 1597_._17_._peg_._2107 and 1597_._17_._peg_._2117 and 1597_._17_._peg_._2118 and 1597_._17_._peg_._2125 and 1597_._17_._peg_._2156 and 1597_._17_._peg_._28 and 1597_._17_._peg_._29 and 1597_._17_._peg_._2921 and 1597_._17_._peg_._34 and 1597_._17_._peg_._35 and 1597_._17_._peg_._666 and 1597_._17_._peg_._686 | -
ATP:guanidinoethyyl-methyl-phosphate phosphotransferase | ATP + Guanidinoethyl methyl phosphate <=> ADP + H+ + N'-Phosphoguanidinoethyl methyl phosphate | cytosol | 2.7.3.7 | 1597_._17_._peg_._1305 | -
O-Succinylbenzoyl-CoA 1,4-dihydroxy-2-naphthoate-lyase | Succinylbenzoyl-CoA => CoA + 1-4-Dihydroxy-2-naphthoate | cytosol | 4.1.3.36 | 1597_._17_._peg_._444 | -
ATP:D-ribose-5-phosphate 1-phosphotransferase | ATP + H+ + ribose-5-phosphate <=> ADP + Ribose 1,5-bisphosphate | cytosol | 2.7.1.18 | 1597_._17_._peg_._1371 | -
isopentadecanoyl-lipoteichoic acid synthesis (n=24), linked, glucose substituted | 24 UDP-glucose + Isopentadecanoyllipoteichoic acid (n=24), linked, unsubstituted <=> 24 UDP + Isopentadecanoyllipoteichoic acid (n=24), linked, glucose substituted | cytosol | 2.4.1.52 | 1597_._17_._peg_._2468 or 1597_._17_._peg_._2469 | -
rxn03463 | CMP-N-acetylneuraminate + GT1a <=> CMP + H+ + GQ1 | cytosol | 2.4.99.8 | 1597_._17_._peg_._656 | -
Acylneuraminyl hydrolase | Neu5Ac + GT1b <=> H2O + GQ1 | cytosol | 3.2.1.18 | 1597_._17_._peg_._861 | -
ATP:nucleoside-phosphate phosphotransferase | ATP + Nucleoside phosphate <=> ADP + NDP | cytosol | 2.7.4.4 | 1597_._17_._peg_._663 | -
myristoyl-lipoteichoic acid synthesis (n=24), unlinked, D-alanine substituted | 24 ATP + 24 D-Alanine + Myristoyllipoteichoic acid (n=24), linked, unsubstituted => 24 PPi + 24 AMP + 50 H+ + Myristoyllipoteichoic acid (n=24), linked, D-alanine substituted | cytosol | - | 1597_._17_._peg_._1199 | -
diacylglycerol kinase (n-C14:1) | ATP + 1,2-Diacyl-sn-glycerol ditetradec-7-enoyl <=> ADP + 1,2-ditetradec-7-enoyl-sn-glycerol 3-phosphate | cytosol | 2.7.1.107 | 1597_._17_._peg_._2639 | -
CDP-diacylglycerol synthetase (n-C14:1) | CTP + 1,2-ditetradec-7-enoyl-sn-glycerol 3-phosphate <=> PPi + H+ + CDP-1,2-ditetradec-7-enoylglycerol | cytosol | 2.7.7.41 | 1597_._17_._peg_._1498 | -
O3-acetyl-L-serine:thiosulfate 2-amino-2-carboxyethyltransferase (reducing, L-cysteine-forming) | H2S2O3 + O-Acetyl-L-serine + trdrd => Acetate + H+ + Sulfite + L-Cysteine + trdox | cytosol | 2.5.1.47, 2.5.1.49 | 1597_._17_._peg_._460 | -
citrate oxaloacetate-lyase (forming acetate from the pro-S carboxymethyl group of citrate) | Citrate <=> Acetate + Oxaloacetate | cytosol | 4.1.3.6 | 1597_._17_._peg_._2182 or 1597_._17_._peg_._2183 or 1597_._17_._peg_._2181 | -
rxn02687 | NAD + (R)-Mandelate <=> NADH + H+ + Benzoylformate | cytosol | 1.1.1.379, 1.2.1.- | 1597_._17_._peg_._2684 | -
4-methyl-pentanoyl-ACP:malonyl-[acyl-carrier-protein] C-acyltransferase (decarboxylating) | Malonyl-acyl-carrierprotein- + 4-methyl-pentanoyl-ACP => CO2 + ACP + 6-methyl-3-oxo-heptanoyl-ACP | cytosol | 2.3.1.0 | 1597_._17_._peg_._1454 and 1597_._17_._peg_._1459 | -